AGORA2 Escherichia coli AD30: Transport, periplasmatic (part 4 of 6)
Organism: Escherichia coli AD30
1164 reactions.

581. Glycyl-L-aspartate diffusion extracellular to periplasm (GLYASPtex)
   Glycyl-L-aspartate [extracellular space] <-> Glycyl-L-aspartate [periplasm]

582. Glycyl-L-aspartate transport via ABC system, periplasmatic (GLYASPabcpp)
   ATP [cytosol] + Glycyl-L-aspartate [periplasm] + Water [cytosol] -> ADP [cytosol] + Glycyl-L-aspartate [cytosol] + proton [cytosol] + hydrogenphosphate [cytosol]

583. glycine betaine diffusion extracellular to periplasm (GLYBtex)
   glycine betaine [extracellular space] <-> glycine betaine [periplasm]

584. Glycine betaine transport via ABC system, periplasmatic (GLYBabcpp)
   ATP [cytosol] + glycine betaine [periplasm] + Water [cytosol] -> ADP [cytosol] + glycine betaine [cytosol] + proton [cytosol] + hydrogenphosphate [cytosol]

585. Glycine betaine transport via proton symport, reversible, periplasmatic (GLYBt2rpp)
   glycine betaine [periplasm] + proton [periplasm] <-> glycine betaine [cytosol] + proton [cytosol]

586. Glycerol 3-phosphate diffusion extracellular to periplasm (GLYC3Ptex)
   Glycerol 3-phosphate [extracellular space] <-> Glycerol 3-phosphate [periplasm]

587. sn-Glycerol 3-phosphate transport via ABC system, periplasmatic (GLYC3Pabcpp), EC 3.6.3.20
   ATP [cytosol] + Glycerol 3-phosphate [periplasm] + Water [cytosol] -> ADP [cytosol] + Glycerol 3-phosphate [cytosol] + proton [cytosol] + hydrogenphosphate [cytosol]

588. glycerol-3-phosphate transport in via proton symport irreversible, periplasmatic (GLYC3Ptipp)
   Glycerol 3-phosphate [periplasm] + proton [periplasm] -> Glycerol 3-phosphate [cytosol] + proton [cytosol]

589. glycolate diffusion extracellular to periplasm (GLYCLTtex)
   glycolate [extracellular space] <-> glycolate [periplasm]

590. glycolate transport via proton symport, reversible, periplasmatic (GLYCLTt2rpp)
   glycolate [periplasm] + proton [periplasm] <-> glycolate [cytosol] + proton [cytosol]

591. Gly-Cys diffusion extracellular to periplasm (GLYCYStex)
   Gly-Cys [extracellular space] <-> Gly-Cys [periplasm]

592. Gly-Cys ABC transporter, periplasmatic (GLYCYSabcpp)
   ATP [cytosol] + Gly-Cys [periplasm] + Water [cytosol] -> ADP [cytosol] + Gly-Cys [cytosol] + proton [cytosol] + hydrogenphosphate [cytosol]

593. Glycerol diffusion extracellular to periplasm (GLYCtex)
   Glycerol [extracellular space] <-> Glycerol [periplasm]

594. Glycerol Transport via Channel, periplasmatic (GLYCtpp)
   Glycerol [cytosol] <-> Glycerol [periplasm]

595. Glycyl-L-glutamine diffusion extracellular to periplasm (GLYGLNtex)
   Glycyl-L-glutamine [extracellular space] <-> Glycyl-L-glutamine [periplasm]

596. Glycyl-L-glutamine transport via ABC system, periplasmatic (GLYGLNabcpp)
   ATP [cytosol] + Glycyl-L-glutamine [periplasm] + Water [cytosol] -> ADP [cytosol] + Glycyl-L-glutamine [cytosol] + proton [cytosol] + hydrogenphosphate [cytosol]

597. Glycyl-L-glutamate diffusion extracellular to periplasm (GLYGLUtex)
   Glycyl-L-glutamate [extracellular space] <-> Glycyl-L-glutamate [periplasm]

598. Glycyl-L-glutamate transport via ABC system, periplasmatic (GLYGLUabcpp)
   ATP [cytosol] + Glycyl-L-glutamate [periplasm] + Water [cytosol] -> ADP [cytosol] + Glycyl-L-glutamate [cytosol] + proton [cytosol] + hydrogenphosphate [cytosol]

599. Glycylleucine diffusion extracellular to periplasm (GLYLEUtex)
   Glycylleucine [extracellular space] <-> Glycylleucine [periplasm]

600. Transport of Glycylleucine by the Apical Pept1 Amino Acid Transporters, periplasmatic (GLYLEUPEPT1tcpp)
   Glycylleucine [periplasm] + proton [periplasm] -> Glycylleucine [cytosol] + proton [cytosol]

601. Glycyl-L-methionine diffusion extracellular to periplasm (GLYMETtex)
   Glycyl-L-methionine [extracellular space] <-> Glycyl-L-methionine [periplasm]

602. Glycyl-L-methionine transport via ABC system, periplasmatic (GLYMETabcpp)
   ATP [cytosol] + Glycyl-L-methionine [periplasm] + Water [cytosol] -> ADP [cytosol] + Glycyl-L-methionine [cytosol] + proton [cytosol] + hydrogenphosphate [cytosol]

603. Glycylphenylalanine diffusion extracellular to periplasm (GLYPHEtex)
   Glycylphenylalanine [extracellular space] <-> Glycylphenylalanine [periplasm]

604. Glycyl-L-phenylalanine transport via ABC system, periplasmatic (GLYPHEabcpp)
   ATP [cytosol] + Glycylphenylalanine [periplasm] + Water [cytosol] -> ADP [cytosol] + Glycylphenylalanine [cytosol] + proton [cytosol] + hydrogenphosphate [cytosol]

605. Glycylproline diffusion extracellular to periplasm (GLYPROtex)
   Glycylproline [extracellular space] <-> Glycylproline [periplasm]

606. Glycyl-L-proline transport via ABC system, periplasmatic (GLYPROabcpp)
   ATP [cytosol] + Glycylproline [periplasm] + Water [cytosol] -> ADP [cytosol] + Glycylproline [cytosol] + proton [cytosol] + hydrogenphosphate [cytosol]

607. Glycyl-L-tyrosine diffusion extracellular to periplasm (GLYTYRtex)
   Glycyl-L-tyrosine [extracellular space] <-> Glycyl-L-tyrosine [periplasm]

608. Glycyl-L-tyrosine transport via ABC system, periplasmatic (GLYTYRabcpp)
   ATP [cytosol] + Glycyl-L-tyrosine [periplasm] + Water [cytosol] -> ADP [cytosol] + Glycyl-L-tyrosine [cytosol] + proton [cytosol] + hydrogenphosphate [cytosol]

609. Glycine diffusion extracellular to periplasm (GLYtex)
   Glycine [extracellular space] <-> Glycine [periplasm]

610. Glycine Reversible Transport via Proton Symport, periplasmatic (GLYt2rpp)
   Glycine [periplasm] + proton [periplasm] <-> Glycine [cytosol] + proton [cytosol]

611. Gemfibrozil 1-O-Beta-Glucuronide diffusion extracellular to periplasm (GMFL_GLCtex)
   Gemfibrozil 1-O-Beta-Glucuronide [extracellular space] <-> Gemfibrozil 1-O-Beta-Glucuronide [periplasm]

612. Glucuronate transport in via proton symport Gemfibrozil 1-O-Beta-Glucuronide, periplasmatic (GMFL_GLCt2pp)
   Gemfibrozil 1-O-Beta-Glucuronide [periplasm] + proton [periplasm] -> Gemfibrozil 1-O-Beta-Glucuronide [cytosol] + proton [cytosol]

613. M3 Glucuronide diffusion extracellular to periplasm (GMFL_MIII_GLCtex)
   M3 Glucuronide [extracellular space] <-> M3 Glucuronide [periplasm]

614. Glucuronate transport in via proton symport M3 Glucuronide, periplasmatic (GMFL_MIII_GLCt2pp)
   M3 Glucuronide [periplasm] + proton [periplasm] -> M3 Glucuronide [cytosol] + proton [cytosol]

615. beta-glucuronidase reaction product export Gemfibrozil M3 (Benzoic Acid Metabolite), periplasmatic (GMFL_MIIItepp)
   Gemfibrozil M3 (Benzoic Acid Metabolite) [cytosol] -> Gemfibrozil M3 (Benzoic Acid Metabolite) [periplasm]

616. Gemfibrozil M3 (Benzoic Acid Metabolite) diffusion extracellular to periplasm (GMFL_MIIItex)
   Gemfibrozil M3 (Benzoic Acid Metabolite) [extracellular space] <-> Gemfibrozil M3 (Benzoic Acid Metabolite) [periplasm]

617. M2 Glucuronide diffusion extracellular to periplasm (GMFL_MII_GLCtex)
   M2 Glucuronide [extracellular space] <-> M2 Glucuronide [periplasm]

618. Glucuronate transport in via proton symport M2 Glucuronide, periplasmatic (GMFL_MII_GLCt2pp)
   M2 Glucuronide [periplasm] + proton [periplasm] -> M2 Glucuronide [cytosol] + proton [cytosol]

619. beta-glucuronidase reaction product export Gemfibrozil M2 (Benzyl Alcohol Metabolite), periplasmatic (GMFL_MIItepp)
   Gemfibrozil M2 (Benzyl Alcohol Metabolite) [cytosol] -> Gemfibrozil M2 (Benzyl Alcohol Metabolite) [periplasm]

620. Gemfibrozil M2 (Benzyl Alcohol Metabolite) diffusion extracellular to periplasm (GMFL_MIItex)
   Gemfibrozil M2 (Benzyl Alcohol Metabolite) [extracellular space] <-> Gemfibrozil M2 (Benzyl Alcohol Metabolite) [periplasm]

621. M1 Glucuronide diffusion extracellular to periplasm (GMFL_MI_GLCtex)
   M1 Glucuronide [extracellular space] <-> M1 Glucuronide [periplasm]

622. Glucuronate transport in via proton symport M1 Glucuronide, periplasmatic (GMFL_MI_GLCt2pp)
   M1 Glucuronide [periplasm] + proton [periplasm] -> M1 Glucuronide [cytosol] + proton [cytosol]

623. beta-glucuronidase reaction product export Gemfibrozil M1 (4-Ring Hydroxylated Metabolite), periplasmatic (GMFL_MItepp)
   Gemfibrozil M1 (4-Ring Hydroxylated Metabolite) [cytosol] -> Gemfibrozil M1 (4-Ring Hydroxylated Metabolite) [periplasm]

624. Gemfibrozil M1 (4-Ring Hydroxylated Metabolite) diffusion extracellular to periplasm (GMFL_MItex)
   Gemfibrozil M1 (4-Ring Hydroxylated Metabolite) [extracellular space] <-> Gemfibrozil M1 (4-Ring Hydroxylated Metabolite) [periplasm]

625. beta-glucuronidase reaction product export Gemfibrozil, periplasmatic (GMFLtepp)
   Gemfibrozil [cytosol] -> Gemfibrozil [periplasm]

626. Gemfibrozil diffusion extracellular to periplasm (GMFLtex)
   Gemfibrozil [extracellular space] <-> Gemfibrozil [periplasm]

627. Guanosine diffusion extracellular to periplasm (GSNtex)
   Guanosine [extracellular space] <-> Guanosine [periplasm]

628. Guanosine Transport in via Proton Symport Reversible, periplasmatic (GSNt2rpp)
   Guanosine [periplasm] + proton [periplasm] <-> Guanosine [cytosol] + proton [cytosol]

629. glucuronide-thiomethyl-acetaminophen conjugate diffusion extracellular to periplasm (GTACMPtex)
   glucuronide-thiomethyl-acetaminophen conjugate [extracellular space] <-> glucuronide-thiomethyl-acetaminophen conjugate [periplasm]

630. Glucuronate transport in via proton symport glucuronide-thiomethyl-acetaminophen conjugate, periplasmatic (GTACMPt2pp)
   glucuronide-thiomethyl-acetaminophen conjugate [periplasm] + proton [periplasm] -> glucuronide-thiomethyl-acetaminophen conjugate [cytosol] + proton [cytosol]

631. Water diffusion extracellular to periplasm (H2Otex)
   Water [extracellular space] <-> Water [periplasm]

632. H2O Transport via Diffusion, periplasmatic (H2Otpp)
   Water [periplasm] <-> Water [cytosol]

633. hydrogen transport, periplasmatic (H2tdpp)
   Hydrogen [cytosol] <-> Hydrogen [periplasm]

634. Hydrogen diffusion extracellular to periplasm (H2tex)
   Hydrogen [extracellular space] <-> Hydrogen [periplasm]

635. Hexadecanoate (n-C16:0) diffusion extracellular to periplasm (HDCAtex)
   Hexadecanoate (n-C16:0) [extracellular space] <-> Hexadecanoate (n-C16:0) [periplasm]

636. Hexadecanoate transport via proton symport, periplasmatic (HDCAt2pp)
   proton [periplasm] + Hexadecanoate (n-C16:0) [periplasm] -> proton [cytosol] + Hexadecanoate (n-C16:0) [cytosol]

637. hexanesulfonate diffusion extracellular to periplasm (HEXStex)
   hexanesulfonate [extracellular space] <-> hexanesulfonate [periplasm]

638. hexanesulfonate transport via ABC system, periplasmatic (HEXSabcpp)
   ATP [cytosol] + Water [cytosol] + hexanesulfonate [periplasm] -> ADP [cytosol] + proton [cytosol] + hexanesulfonate [cytosol] + hydrogenphosphate [cytosol]

639. Mercury (Hg+2) ABC transporter, periplasmatic (HG2abcpp)
   ATP [cytosol] + Water [cytosol] + Hg2+ [cytosol] -> ADP [cytosol] + proton [cytosol] + Hg2+ [periplasm] + hydrogenphosphate [cytosol]

640. Hg2+ diffusion extracellular to periplasm (HG2tex)
   Hg2+ [extracellular space] <-> Hg2+ [periplasm]

641. L-histidine diffusion extracellular to periplasm (HIS_Ltex)
   L-histidine [extracellular space] <-> L-histidine [periplasm]

642. Transport of L-Histidine by Y+ Transporter, periplasmatic (HISCAT1pp)
   L-histidine [cytosol] <-> L-histidine [periplasm]

643. L-histidine transport via ABC system, periplasmatic (HISabcpp), EC 3.6.3.21
   ATP [cytosol] + Water [cytosol] + L-histidine [periplasm] -> ADP [cytosol] + proton [cytosol] + L-histidine [cytosol] + hydrogenphosphate [cytosol]

644. L histidine transport in via proton symport, periplasmatic (HISt2pp)
   proton [periplasm] + L-histidine [periplasm] -> proton [cytosol] + L-histidine [cytosol]

645. Hesperetin 3,7-Diglucuronide diffusion extracellular to periplasm (HST_37_DIGLCtex)
   Hesperetin 3,7-Diglucuronide [extracellular space] <-> Hesperetin 3,7-Diglucuronide [periplasm]

646. Glucuronate transport in via proton symport Hesperetin 3 7-Diglucuronide, periplasmatic (HST_37_DIGLCt2pp)
   proton [periplasm] + Hesperetin 3,7-Diglucuronide [periplasm] -> proton [cytosol] + Hesperetin 3,7-Diglucuronide [cytosol]

647. Hesperetin 3-O-Glucuronide 7-Sulfate diffusion extracellular to periplasm (HST_3GLC_7Stex)
   Hesperetin 3-O-Glucuronide 7-Sulfate [extracellular space] <-> Hesperetin 3-O-Glucuronide 7-Sulfate [periplasm]

648. Glucuronate transport in via proton symport Hesperetin 3-O-Glucuronide 7-Sulfate, periplasmatic (HST_3GLC_7St2pp)
   proton [periplasm] + Hesperetin 3-O-Glucuronide 7-Sulfate [periplasm] -> proton [cytosol] + Hesperetin 3-O-Glucuronide 7-Sulfate [cytosol]

649. Hesperetin 3-O-Glucuronide (Aglycone Of Hesperidin) diffusion extracellular to periplasm (HST_3_GLCtex)
   Hesperetin 3-O-Glucuronide (Aglycone Of Hesperidin) [extracellular space] <-> Hesperetin 3-O-Glucuronide (Aglycone Of Hesperidin) [periplasm]

650. Glucuronate transport in via proton symport Hesperetin 3-O-Glucuronide (Aglycone Of Hesperidin), periplasmatic (HST_3_GLCt2pp)
   proton [periplasm] + Hesperetin 3-O-Glucuronide (Aglycone Of Hesperidin) [periplasm] -> proton [cytosol] + Hesperetin 3-O-Glucuronide (Aglycone Of Hesperidin) [cytosol]

651. beta-glucuronidase reaction product export Hesperetin 3-O-Glucuronide (Aglycone Of Hesperidin), periplasmatic (HST_3_GLCtepp)
   Hesperetin 3-O-Glucuronide (Aglycone Of Hesperidin) [cytosol] -> Hesperetin 3-O-Glucuronide (Aglycone Of Hesperidin) [periplasm]

652. beta-glucuronidase reaction product export Hesperetin 3-O-Sulfate, periplasmatic (HST_3_Stepp)
   Hesperetin 3-O-Sulfate [cytosol] -> Hesperetin 3-O-Sulfate [periplasm]

653. Hesperetin 3-O-Sulfate diffusion extracellular to periplasm (HST_3_Stex)
   Hesperetin 3-O-Sulfate [extracellular space] <-> Hesperetin 3-O-Sulfate [periplasm]

654. Hesperetin 7-O-Glucuronide 3-Sulfate diffusion extracellular to periplasm (HST_7GLC_3Stex)
   Hesperetin 7-O-Glucuronide 3-Sulfate [extracellular space] <-> Hesperetin 7-O-Glucuronide 3-Sulfate [periplasm]

655. Glucuronate transport in via proton symport Hesperetin 7-O-Glucuronide 3-Sulfate, periplasmatic (HST_7GLC_3St2pp)
   proton [periplasm] + Hesperetin 7-O-Glucuronide 3-Sulfate [periplasm] -> proton [cytosol] + Hesperetin 7-O-Glucuronide 3-Sulfate [cytosol]

656. Hesperetin 7-O-Glucuronide (Aglycone Of Hesperidin) diffusion extracellular to periplasm (HST_7_GLCtex)
   Hesperetin 7-O-Glucuronide (Aglycone Of Hesperidin) [extracellular space] <-> Hesperetin 7-O-Glucuronide (Aglycone Of Hesperidin) [periplasm]

657. Glucuronate transport in via proton symport Hesperetin 7-O-Glucuronide (Aglycone Of Hesperidin), periplasmatic (HST_7_GLCt2pp)
   proton [periplasm] + Hesperetin 7-O-Glucuronide (Aglycone Of Hesperidin) [periplasm] -> proton [cytosol] + Hesperetin 7-O-Glucuronide (Aglycone Of Hesperidin) [cytosol]

658. beta-glucuronidase reaction product export Hesperetin 7-O-Glucuronide (Aglycone Of Hesperidin), periplasmatic (HST_7_GLCtepp)
   Hesperetin 7-O-Glucuronide (Aglycone Of Hesperidin) [cytosol] -> Hesperetin 7-O-Glucuronide (Aglycone Of Hesperidin) [periplasm]

659. beta-glucuronidase reaction product export Hesperetin 7-O-Sulfate, periplasmatic (HST_7_Stepp)
   Hesperetin 7-O-Sulfate [cytosol] -> Hesperetin 7-O-Sulfate [periplasm]

660. Hesperetin 7-O-Sulfate diffusion extracellular to periplasm (HST_7_Stex)
   Hesperetin 7-O-Sulfate [extracellular space] <-> Hesperetin 7-O-Sulfate [periplasm]

661. beta-glucuronidase reaction product export Hesperetin, periplasmatic (HSTtepp)
   Hesperetin [cytosol] -> Hesperetin [periplasm]

662. Hesperetin diffusion extracellular to periplasm (HSTtex)
   Hesperetin [extracellular space] <-> Hesperetin [periplasm]

663. Hypoxanthine diffusion extracellular to periplasm (HXANtex)
   Hypoxanthine [extracellular space] <-> Hypoxanthine [periplasm]

664. Hypoxanthine transport irreversible, periplasmatic (HYXNtipp)
   Hypoxanthine [periplasm] -> Hypoxanthine [cytosol]

665. proton diffusion extracellular to periplasm (Htex)
   proton [extracellular space] <-> proton [periplasm]

666. ibuprofen acyl glucuronide diffusion extracellular to periplasm (IBUPGLUCtex)
   ibuprofen acyl glucuronide [extracellular space] <-> ibuprofen acyl glucuronide [periplasm]

667. Glucuronate transport in via proton symport ibuprofen acyl glucuronide, periplasmatic (IBUPGLUCt2pp)
   proton [periplasm] + ibuprofen acyl glucuronide [periplasm] -> proton [cytosol] + ibuprofen acyl glucuronide [cytosol]

668. beta-glucuronidase reaction product export ibuprofen-S, periplasmatic (IBUP_Stepp)
   ibuprofen-S [cytosol] -> ibuprofen-S [periplasm]

669. ibuprofen-S diffusion extracellular to periplasm (IBUP_Stex)
   ibuprofen-S [extracellular space] <-> ibuprofen-S [periplasm]

670. L-Idonate diffusion extracellular to periplasm (IDON_Ltex)
   L-Idonate [extracellular space] <-> L-Idonate [periplasm]

671. L-idonate transport via proton symport, reversible, periplasmatic (IDONt2rpp), EC 3.6.3
   proton [periplasm] + L-Idonate [periplasm] <-> proton [cytosol] + L-Idonate [cytosol]

672. L-isoleucine diffusion extracellular to periplasm (ILE_Ltex)
   L-isoleucine [extracellular space] <-> L-isoleucine [periplasm]

673. L-isoleucine transport via ABC system, periplasmatic (ILEabcpp)
   ATP [cytosol] + Water [cytosol] + L-isoleucine [periplasm] -> ADP [cytosol] + proton [cytosol] + L-isoleucine [cytosol] + hydrogenphosphate [cytosol]

674. L-isoleucine reversible transport via proton symport, periplasmatic (ILEt2rpp)
   proton [periplasm] + L-isoleucine [periplasm] <-> proton [cytosol] + L-isoleucine [cytosol]

675. Indomethacin Glucuronide diffusion extracellular to periplasm (IMN_GLCtex)
   Indomethacin Glucuronide [extracellular space] <-> Indomethacin Glucuronide [periplasm]

676. Glucuronate transport in via proton symport Indomethacin Glucuronide, periplasmatic (IMN_GLCt2pp)
   proton [periplasm] + Indomethacin Glucuronide [periplasm] -> proton [cytosol] + Indomethacin Glucuronide [cytosol]

677. beta-glucuronidase reaction product export Indomethacin, periplasmatic (IMNtepp)
   Indomethacin [cytosol] -> Indomethacin [periplasm]

678. Indomethacin diffusion extracellular to periplasm (IMNtex)
   Indomethacin [extracellular space] <-> Indomethacin [periplasm]

679. indole-3-acetate diffusion extracellular to periplasm (IND3ACtex)
   indole-3-acetate [extracellular space] <-> indole-3-acetate [periplasm]

680. Indole-3-acetate transport in via proton symport reversible, periplasmatic (IND3ACt2rpp)
   proton [periplasm] + indole-3-acetate [periplasm] <-> proton [cytosol] + indole-3-acetate [cytosol]

681. Indole diffusion extracellular to periplasm (INDOLEtex)
   Indole [extracellular space] <-> Indole [periplasm]

682. Indole transport via proton symport, reversible, periplasmatic (INDOLEt2rpp)
   proton [periplasm] + Indole [periplasm] <-> proton [cytosol] + Indole [cytosol]

683. Inosine diffusion extracellular to periplasm (INStex)
   Inosine [extracellular space] <-> Inosine [periplasm]

684. Inosine Transport in via Proton Symport, Reversible, periplasmatic (INSt2pp)
   proton [periplasm] + Inosine [periplasm] <-> proton [cytosol] + Inosine [cytosol]

685. Indanyl Glucuronide M1 diffusion extracellular to periplasm (INV_M1tex)
   Indanyl Glucuronide M1 [extracellular space] <-> Indanyl Glucuronide M1 [periplasm]

686. Glucuronate transport in via proton symport Indanyl Glucuronide M1, periplasmatic (INV_M1t2pp)
   proton [periplasm] + Indanyl Glucuronide M1 [periplasm] -> proton [cytosol] + Indanyl Glucuronide M1 [cytosol]

687. beta-glucuronidase reaction product export Indinavir, periplasmatic (INVtepp)
   Indinavir [cytosol] -> Indinavir [periplasm]

688. Indinavir diffusion extracellular to periplasm (INVtex)
   Indinavir [extracellular space] <-> Indinavir [periplasm]

689. Isethionic acid diffusion extracellular to periplasm (ISETACtex)
   Isethionic acid [extracellular space] <-> Isethionic acid [periplasm]

690. isethionate transport via ABC system, periplasmatic (ISETACabcpp)
   ATP [cytosol] + Water [cytosol] + Isethionic acid [periplasm] -> ADP [cytosol] + proton [cytosol] + Isethionic acid [cytosol] + hydrogenphosphate [cytosol]

691. Isoniazid diffusion extracellular to periplasm (ISNZDtex)
   Isoniazid [extracellular space] <-> Isoniazid [periplasm]

692. Isoniazid permease, periplasmatic (ISNZDppp)
   Isoniazid [periplasm] <-> Isoniazid [cytosol]

693. Isosorbide 5-Mononitrate 2-Beta-D-Glucuronide diffusion extracellular to periplasm (ISOSORBIDE_5MN_GLCtex)
   Isosorbide 5-Mononitrate 2-Beta-D-Glucuronide [extracellular space] <-> Isosorbide 5-Mononitrate 2-Beta-D-Glucuronide [periplasm]

694. Glucuronate transport in via proton symport Isosorbide 5-Mononitrate 2-Beta-D-Glucuronide, periplasmatic (ISOSORBIDE_5MN_GLCt2pp)
   proton [periplasm] + Isosorbide 5-Mononitrate 2-Beta-D-Glucuronide [periplasm] -> proton [cytosol] + Isosorbide 5-Mononitrate 2-Beta-D-Glucuronide [cytosol]

695. beta-glucuronidase reaction product export Isosorbide 5-Mononitrate, periplasmatic (ISOSORBIDE_5MNtepp)
   Isosorbide 5-Mononitrate [cytosol] -> Isosorbide 5-Mononitrate [periplasm]

696. Isosorbide 5-Mononitrate  diffusion extracellular to periplasm (ISOSORBIDE_5MNtex)
   Isosorbide 5-Mononitrate [extracellular space] <-> Isosorbide 5-Mononitrate [periplasm]

697. Ketoprofen Glucuronide diffusion extracellular to periplasm (KPROFEN_GLCtex)
   Ketoprofen Glucuronide [extracellular space] <-> Ketoprofen Glucuronide [periplasm]

698. Glucuronate transport in via proton symport Ketoprofen Glucuronide, periplasmatic (KPROFEN_GLCt2pp)
   proton [periplasm] + Ketoprofen Glucuronide [periplasm] -> proton [cytosol] + Ketoprofen Glucuronide [cytosol]

699. beta-glucuronidase reaction product export Ketoprofen (2-(3-Benzoylphenyl)Propionic Acid), periplasmatic (KPROFENtepp)
   Ketoprofen (2-(3-Benzoylphenyl)Propionic Acid) [cytosol] -> Ketoprofen (2-(3-Benzoylphenyl)Propionic Acid) [periplasm]

700. Ketoprofen (2-(3-Benzoylphenyl)Propionic Acid) diffusion extracellular to periplasm (KPROFENtex)
   Ketoprofen (2-(3-Benzoylphenyl)Propionic Acid) [extracellular space] <-> Ketoprofen (2-(3-Benzoylphenyl)Propionic Acid) [periplasm]

701. potassium diffusion extracellular to periplasm (Ktex)
   potassium [extracellular space] <-> potassium [periplasm]

702. potassium transport via uniport reversible (facilitated diffusion), periplasmatic (Kt1rpp)
   potassium [periplasm] <-> potassium [cytosol]

703. potassium proton antiporter irreversible, periplasmatic (Kt3pp)
   proton [periplasm] + potassium [cytosol] -> proton [cytosol] + potassium [periplasm]

704. Lactulose diffusion extracellular to periplasm (LACTLtex)
   Lactulose [extracellular space] <-> Lactulose [periplasm]

705. Lactulose transport via proton symport, periplasmatic (LACTLtpp)
   proton [periplasm] + Lactulose [periplasm] <-> proton [cytosol] + Lactulose [cytosol]

706. D-lactate diffusion extracellular to periplasm (LAC_Dtex)
   D-lactate [extracellular space] <-> D-lactate [periplasm]

707. D-Lactate Transport via Proton Symport, periplasmatic (D_LACt2pp)
   proton [periplasm] + D-lactate [periplasm] <-> proton [cytosol] + D-lactate [cytosol]

708. L-lactate diffusion extracellular to periplasm (LAC_Ltex)
   L-lactate [extracellular space] <-> L-lactate [periplasm]

709. L-Lactate Reversible Transport via Proton Symport, periplasmatic (L_LACt2rpp)
   proton [periplasm] + L-lactate [periplasm] <-> proton [cytosol] + L-lactate [cytosol]

710. Lactose diffusion extracellular to periplasm (LCTStex)
   Lactose [extracellular space] <-> Lactose [periplasm]

711. lactose transport via ABC system (import), periplasmatic (LCTSabcpp)
   ATP [cytosol] + Water [cytosol] + Lactose [periplasm] -> ADP [cytosol] + proton [cytosol] + Lactose [cytosol] + hydrogenphosphate [cytosol]

712. Lactose transport via proton symport, periplasmatic (LCTStpp)
   proton [periplasm] + Lactose [periplasm] <-> proton [cytosol] + Lactose [cytosol]

713. L-cysteate(1-) diffusion extracellular to periplasm (LCYSTtex)
   L-cysteate(1-) [extracellular space] <-> L-cysteate(1-) [periplasm]

714. L-cysteate transport via ABC system, periplasmatic (LCYSTabcpp)
   L-cysteate(1-) [periplasm] + ATP [cytosol] + Water [cytosol] -> L-cysteate(1-) [cytosol] + ADP [cytosol] + proton [cytosol] + hydrogenphosphate [cytosol]

715. L-leucine diffusion extracellular to periplasm (LEU_Ltex)
   L-leucine [extracellular space] <-> L-leucine [periplasm]

716. L-leucine transport via ABC system, periplasmatic (LEUabcpp)
   ATP [cytosol] + Water [cytosol] + L-leucine [periplasm] -> ADP [cytosol] + proton [cytosol] + L-leucine [cytosol] + hydrogenphosphate [cytosol]

717. L-leucine reversible transport via proton symport, periplasmatic (LEUt2rpp)
   proton [periplasm] + L-leucine [periplasm] <-> proton [cytosol] + L-leucine [cytosol]

718. beta-glucuronidase reaction product export Losartan-E3174/ losartan-M6, periplasmatic (LST4EXPtepp)
   Losartan-E3174/ losartan-M6 [cytosol] -> Losartan-E3174/ losartan-M6 [periplasm]

719. Losartan-E3174/ losartan-M6 diffusion extracellular to periplasm (LST4EXPtex)
   Losartan-E3174/ losartan-M6 [extracellular space] <-> Losartan-E3174/ losartan-M6 [periplasm]

720. Losartan-N1-glucuronide diffusion extracellular to periplasm (LSTN1GLUCtex)
   Losartan-N1-glucuronide [extracellular space] <-> Losartan-N1-glucuronide [periplasm]

721. Glucuronate transport in via proton symport Losartan-N1-glucuronide, periplasmatic (LSTN1GLUCt2pp)
   proton [periplasm] + Losartan-N1-glucuronide [periplasm] -> proton [cytosol] + Losartan-N1-glucuronide [cytosol]

722. Losartan-M4 (glucuronide derivative) diffusion extracellular to periplasm (LSTNM4tex)
   Losartan-M4 (glucuronide derivative) [extracellular space] <-> Losartan-M4 (glucuronide derivative) [periplasm]

723. Glucuronate transport in via proton symport Losartan-M4 (glucuronide derivative), periplasmatic (LSTNM4t2pp)
   proton [periplasm] + Losartan-M4 (glucuronide derivative) [periplasm] -> proton [cytosol] + Losartan-M4 (glucuronide derivative) [cytosol]

724. Losartan-N2-glucuronide / Losartan-M7 diffusion extracellular to periplasm (LSTNM7tex)
   Losartan-N2-glucuronide / Losartan-M7 [extracellular space] <-> Losartan-N2-glucuronide / Losartan-M7 [periplasm]

725. Glucuronate transport in via proton symport Losartan-N2-glucuronide / Losartan-M7, periplasmatic (LSTNM7t2pp)
   proton [periplasm] + Losartan-N2-glucuronide / Losartan-M7 [periplasm] -> proton [cytosol] + Losartan-N2-glucuronide / Losartan-M7 [cytosol]

726. beta-glucuronidase reaction product export Losartan, periplasmatic (LSTNtepp)
   Losartan [cytosol] -> Losartan [periplasm]

727. Losartan diffusion extracellular to periplasm (LSTNtex)
   Losartan [extracellular space] <-> Losartan [periplasm]

728. Glycodeoxycholic Acid diffusion extracellular to periplasm (M01989tex)
   Glycodeoxycholic Acid [extracellular space] <-> Glycodeoxycholic Acid [periplasm]

729. Maltohexaose diffusion extracellular to periplasm (MALTHXtex)
   Maltohexaose [extracellular space] <-> Maltohexaose [periplasm]

730. maltohexaose transport via ABC system, periplasmatic (MALTHXabcpp)
   ATP [cytosol] + Water [cytosol] + Maltohexaose [periplasm] -> ADP [cytosol] + proton [cytosol] + Maltohexaose [cytosol] + hydrogenphosphate [cytosol]

731. maltotriose diffusion extracellular to periplasm (MALTTRtex)
   maltotriose [extracellular space] <-> maltotriose [periplasm]

732. Maltotriose transport via ABC system, periplasmatic (MALTTRabcpp), EC 3.6.3
   ATP [cytosol] + Water [cytosol] + maltotriose [periplasm] -> ADP [cytosol] + proton [cytosol] + maltotriose [cytosol] + hydrogenphosphate [cytosol]

733. Maltose diffusion extracellular to periplasm (MALTtex)
   Maltose [extracellular space] <-> Maltose [periplasm]

734. maltose transport via ABC system, periplasmatic (MALTabcpp), EC 3.6.3.19
   ATP [cytosol] + Water [cytosol] + Maltose [periplasm] -> ADP [cytosol] + proton [cytosol] + Maltose [cytosol] + hydrogenphosphate [cytosol]

735. maltose transport via PEP:Pyr PTS, periplasmatic (MALTptspp)
   Maltose [periplasm] + Phosphoenolpyruvate [cytosol] -> Maltose 6-phosphate [cytosol] + Pyruvate [cytosol]

736. (S)-malate(2-) diffusion extracellular to periplasm (MAL_Ltex)
   L-malate [extracellular space] <-> L-malate [periplasm]

737. Malate transport via proton symport (2 H), periplasmatic (MALt2_2pp)
   2 proton [periplasm] + L-malate [periplasm] -> 2 proton [cytosol] + L-malate [cytosol]

738. L-malate reversible transport via proton symport, periplasmatic (MALt2rpp)
   proton [periplasm] + L-malate [periplasm] <-> proton [cytosol] + L-malate [cytosol]

739. D-Mannose 6-phosphate diffusion extracellular to periplasm (MAN6Ptex)
   D-Mannose 6-phosphate [extracellular space] <-> D-Mannose 6-phosphate [periplasm]

740. Mannose-6-phosphate transport via phosphate antiport, periplasmatic (MAN6Pt6_2pp)
   D-Mannose 6-phosphate [periplasm] + 2 hydrogenphosphate [cytosol] -> D-Mannose 6-phosphate [cytosol] + 2 hydrogenphosphate [periplasm]

741. mannotriose (beta-1,4) diffusion extracellular to periplasm (MANTRtex)
   mannotriose (beta-1,4) [extracellular space] <-> mannotriose (beta-1,4) [periplasm]

742. mannotriose transport via ABC transporter, periplasmatic (MANTRabcpp)
   ATP [cytosol] + Water [cytosol] + mannotriose (beta-1,4) [periplasm] -> ADP [cytosol] + proton [cytosol] + mannotriose (beta-1,4) [cytosol] + hydrogenphosphate [cytosol]

743. D-Mannose diffusion extracellular to periplasm (MANtex)
   D-Mannose [extracellular space] <-> D-Mannose [periplasm]

744. mannose transport via ABC transporter, periplasmatic (MANabcpp)
   ATP [cytosol] + Water [cytosol] + D-Mannose [periplasm] -> ADP [cytosol] + proton [cytosol] + D-Mannose [cytosol] + hydrogenphosphate [cytosol]

745. D-mannose transport via PEP:Pyr PTS, periplasmatic (MANptspp)
   D-Mannose [periplasm] + Phosphoenolpyruvate [cytosol] -> D-Mannose 6-phosphate [cytosol] + Pyruvate [cytosol]

746. Midazolam-Glucuronide diffusion extracellular to periplasm (MDZGLCtex)
   Midazolam-Glucuronide [extracellular space] <-> Midazolam-Glucuronide [periplasm]

747. Glucuronate transport in via proton symport Midazolam-glucuronide, periplasmatic (MDZGLCt2pp)
   proton [periplasm] + Midazolam-Glucuronide [periplasm] -> proton [cytosol] + Midazolam-Glucuronide [cytosol]

748. Midazolam Glucuronide diffusion extracellular to periplasm (MDZ_GLCtex)
   Midazolam Glucuronide [extracellular space] <-> Midazolam Glucuronide [periplasm]

749. Glucuronate transport in via proton symport Midazolam Glucuronide, periplasmatic (MDZ_GLCt2pp)
   proton [periplasm] + Midazolam Glucuronide [periplasm] -> proton [cytosol] + Midazolam Glucuronide [cytosol]

750. beta-glucuronidase reaction product export Midazolam, periplasmatic (MDZtepp)
   Midazolam [cytosol] -> Midazolam [periplasm]

751. Midazolam diffusion extracellular to periplasm (MDZtex)
   Midazolam [extracellular space] <-> Midazolam [periplasm]

752. Melibiose diffusion extracellular to periplasm (MELIBtex)
   Melibiose [extracellular space] <-> Melibiose [periplasm]

753. Melibiose transport in via symport, reversible, periplasmatic (MELIBt2rpp)
   proton [periplasm] + Melibiose [periplasm] <-> proton [cytosol] + Melibiose [cytosol]

754. methanol diffusion extracellular to periplasm (MEOHtex)
   methanol [extracellular space] <-> methanol [periplasm]

755. Methanol Diffusion, periplasmatic (MEOHt2pp)
   methanol [periplasm] <-> methanol [cytosol]

756. L-methionyl-L-alanine diffusion extracellular to periplasm (METALAtex)
   L-methionyl-L-alanine [extracellular space] <-> L-methionyl-L-alanine [periplasm]

757. L-methionyl-L-alanine transport via ABC system, periplasmatic (METALAabcpp)
   ATP [cytosol] + Water [cytosol] + L-methionyl-L-alanine [periplasm] -> ADP [cytosol] + proton [cytosol] + L-methionyl-L-alanine [cytosol] + hydrogenphosphate [cytosol]

758. L-methionine-R-sulfoxide diffusion extracellular to periplasm (METSOX_R_Ltex)
   L-methionine-R-sulfoxide [extracellular space] <-> L-methionine-R-sulfoxide [periplasm]

759. L-methionine R-oxide transport via ABC system, periplasmatic (METSOX2abcpp)
   ATP [cytosol] + Water [cytosol] + L-methionine-R-sulfoxide [periplasm] -> ADP [cytosol] + proton [cytosol] + L-methionine-R-sulfoxide [cytosol] + hydrogenphosphate [cytosol]

760. L-Methionine Sulfoxide diffusion extracellular to periplasm (METSOX_S_Ltex)
   L-Methionine Sulfoxide [extracellular space] <-> L-Methionine Sulfoxide [periplasm]

761. L-methionine S-oxide transport via ABC system, periplasmatic (METSOX1abcpp)
   ATP [cytosol] + Water [cytosol] + L-Methionine Sulfoxide [periplasm] -> ADP [cytosol] + proton [cytosol] + L-Methionine Sulfoxide [cytosol] + hydrogenphosphate [cytosol]

762. D-Methionine diffusion extracellular to periplasm (MET_Dtex)
   D-Methionine [extracellular space] <-> D-Methionine [periplasm]

763. D-methionine transport via ABC system, periplasmatic (METDabcpp)
   ATP [cytosol] + Water [cytosol] + D-Methionine [periplasm] -> ADP [cytosol] + proton [cytosol] + D-Methionine [cytosol] + hydrogenphosphate [cytosol]

764. L-methionine diffusion extracellular to periplasm (MET_Ltex)
   L-methionine [extracellular space] <-> L-methionine [periplasm]

765. L-methionine transport via ABC system, periplasmatic (METabcpp)
   ATP [cytosol] + Water [cytosol] + L-methionine [periplasm] -> ADP [cytosol] + proton [cytosol] + L-methionine [cytosol] + hydrogenphosphate [cytosol]

766. magnesium diffusion extracellular to periplasm (MG2tex)
   magnesium [extracellular space] <-> magnesium [periplasm]

767. magnesium transport via ABC system, periplasmatic (MG2abcpp)
   ATP [cytosol] + Water [cytosol] + magnesium [periplasm] -> ADP [cytosol] + proton [cytosol] + magnesium [cytosol] + hydrogenphosphate [cytosol]

768. magnesium transport in/out via permease (no H+), periplasmatic (MGt5pp)
   magnesium [cytosol] <-> magnesium [periplasm]

769. Misonidazole Glucuronide diffusion extracellular to periplasm (MISO_GLCtex)
   Misonidazole Glucuronide [extracellular space] <-> Misonidazole Glucuronide [periplasm]

770. Glucuronate transport in via proton symport Misonidazole Glucuronide, periplasmatic (MISO_GLCt2pp)
   proton [periplasm] + Misonidazole Glucuronide [periplasm] -> proton [cytosol] + Misonidazole Glucuronide [cytosol]

771. beta-glucuronidase reaction product export Misonidazole, periplasmatic (MISOtepp)
   Misonidazole [cytosol] -> Misonidazole [periplasm]

772. Misonidazole diffusion extracellular to periplasm (MISOtex)
   Misonidazole [extracellular space] <-> Misonidazole [periplasm]

773. Menaquinone Secretion/ Uptake (Menaquinone 8), periplasmatic (MK8tpp)
   Menaquinone 8 [cytosol] <-> Menaquinone 8 [periplasm]

774. Menaquinone 8 diffusion extracellular to periplasm (MQN8tex)
   Menaquinone 8 [extracellular space] <-> Menaquinone 8 [periplasm]

775. Mn2+ diffusion extracellular to periplasm (MN2tex)
   Mn2+ [extracellular space] <-> Mn2+ [periplasm]

776. manganese transport via ABC system, periplasmatic (MNabcpp)
   ATP [cytosol] + Water [cytosol] + Mn2+ [periplasm] -> ADP [cytosol] + proton [cytosol] + Mn2+ [cytosol] + hydrogenphosphate [cytosol]